AGORA 1.03 Mycobacterium avium subsp. avium ATCC 25291: Pyrimidine catabolism
Organism: Mycobacterium avium subsp. avium ATCC 25291
8 reactions and 9 genes.

- Cytidine + H2O + H+ => Ammonium + Uridine in the cytosol. Cytidine Deaminase (EC 3.5.4.5), encoded by g.2261.peg.2159 or g.2261.peg.3594.
- dCTP + 2 H2O => dUMP + Ammonium + Diphosphate in the cytosol. dCTP aminohydrolase (dUMP-forming), encoded by g.2261.peg.2159.
- Deoxycytidine + H2O + H+ => Deoxyuridine + Ammonium in the cytosol. Deoxycytidine Deaminase (EC 3.5.4.5), encoded by g.2261.peg.2159 or g.2261.peg.3594.
- 5,6-dihydrouracil + H2O => N-carbamoyl-beta-alaninate + H+ in the cytosol. Dihydropyrimidinase (5, 6-Dihydrouracil) (EC 3.5.2.2), encoded by g.2261.peg.4214 or g.2261.peg.1276 or g.2261.peg.4296.
- 5,6-dihydrothymine + H2O => 3-Ureidoisobutyrate + H+ in the cytosol. Dihydropyrimidinase (Dihydrothymine) (EC 3.5.2.2), encoded by g.2261.peg.4214 or g.2261.peg.1276 or g.2261.peg.4296.
- dUTP + H2O => dUMP + H+ + Diphosphate in the cytosol. DUTP Diphosphatase (EC 3.6.1.-, 3.6.1.23, 3.6.1.9), encoded by g.2261.peg.2186 or g.2261.peg.1365.
- phosphate + Thymidine <=> 2-Deoxy-D-ribose 1-phosphate + Thymine in the cytosol. Thymidine Phosphorylase (EC 2.4.2.2, 2.4.2.4), encoded by g.2261.peg.2236.
- H2O + P1,P4-Bis(5-uridyl) tetraphosphate; UppppU <=> 2 H+ + UMP + UTP in the cytosol. P1,P4-Bis(5-nucleosyl)-tetraphosphate nucleotidohydrolase, encoded by g.2261.peg.209.

Genes: g.2261.peg.2159, g.2261.peg.3594, g.2261.peg.4214, g.2261.peg.1276, g.2261.peg.4296, g.2261.peg.2186, g.2261.peg.1365, g.2261.peg.2236, g.2261.peg.209